Pentose phosphate pathway in an organism or community that the file does not name
Subsystem of Peptoniphilus_1 (cgj-tang/MAMBO_MCMC_run), a genome-scale metabolic model of an organism or community that the file does not name. It holds 6 reactions and 6 genes.
The model file names no subsystems; reactions are grouped by the subsystem or pathway that their identifiers have in BiGG, VMH, KEGG or MetaCyc, so a group may be only a fragment of its pathway.

reaction | equation | compartment | EC | gene rule | PMID
2-Deoxy-D-ribose-5-phosphate acetaldehyde-lyase | deoxyribose-5-phosphate <-> Acetaldehyde + Glyceraldehyde3-phosphate | cytosol_0 | 4.1.2.4 | kb|g.2614.peg.328 | -
Sedoheptulose-7-phosphate:D-glyceraldehyde-3-phosphate | Glyceraldehyde3-phosphate + Sedoheptulose7-phosphate <-> ribose-5-phosphate + D-Xylulose5-phosphate | cytosol_0 | 2.2.1.1 | kb|g.2614.peg.847 | -
ATP:D-ribose-5-phosphate pyrophosphotransferase | ATP + ribose-5-phosphate <-> AMP + PRPP | cytosol_0 | 2.7.6.1 | kb|g.2614.peg.577 | -
D-Ribose-5-phosphate ketol-isomerase | ribose-5-phosphate <-> D-Ribulose5-phosphate | cytosol_0 | 5.3.1.6 | kb|g.2614.peg.423 | -
D-Ribulose-5-phosphate 3-epimerase | D-Ribulose5-phosphate <-> D-Xylulose5-phosphate | cytosol_0 | 5.1.3.1 | kb|g.2614.peg.841 | -
Sedoheptulose-7-phosphate:D-glyceraldehyde-3-phosphate | Glyceraldehyde3-phosphate + Sedoheptulose7-phosphate <-> D-fructose-6-phosphate + D-Erythrose4-phosphate | cytosol_0 | 2.2.1.2 | kb|g.2614.peg.906 | -